Starch and sucrose metabolism - Mycobacterium sp. MOTT36Y
KEGG pathway mmm00500
Organism: Mycobacterium sp. MOTT36Y (Prokaryotes > Bacteria > Actinomycetota > Mycobacterium)
Derived from the reference map by orthology, which does not show that the pathway is active here.
Class: Metabolism > Carbohydrate metabolism

## Glycogen biosynthesis, glucose-1P => glycogen/starch (module M00854, complete in this genome)
1. D-Glucose 1-phosphate => UDP-glucose. UTP + D-Glucose 1-phosphate <=> Diphosphate + UDP-glucose (R00289, EC 2.7.7.9). Catalysed by UTP--glucose-1-phosphate uridylyltransferase: W7S_04805.
2. UDP-glucose => Amylose. UDP-glucose + Amylose <=> UDP + Amylose (R00292, EC 2.4.1.11). Catalysed by glycogen synthase: W7S_18520.
3. From the substrate of step 1: D-Glucose 1-phosphate => ADP-glucose. ATP + D-Glucose 1-phosphate <=> Diphosphate + ADP-glucose (R00948, EC 2.7.7.27). Catalysed by glucose-1-phosphate adenylyltransferase: glgC (W7S_06170).
4. ADP-glucose => Amylose. Reaction R02421. No gene is listed for this step.
5. Amylose <=> Starch (R02110, EC 2.4.1.18). Catalysed by 1,4-alpha-glucan branching enzyme: W7S_06740; 1,4-alpha-glucan branching enzyme: W7S_18515.

## Trehalose biosynthesis, D-glucose-1P => trehalose (module M00565, partly present)
1. D-Glucose 1-phosphate => ADP-glucose. Reaction R00948 (glgC), as in step 3 of module M00854.
2. ADP-glucose => Amylose. Reaction R02421. No gene is listed for this step.
3. Amylose => Starch. Reaction R02110 (W7S_06740, W7S_18515), as in step 5 of module M00854.
4. Starch => Maltodextrin. Starch + n H2O <=> (n+1) Maltodextrin (R11261, EC 3.2.1.68). Catalysed by isoamylase: W7S_15145, W7S_19700.
5. Maltodextrin <=> 1-alpha-D-[(1->4)-alpha-D-Glucosyl](n-1)-alpha-D-glucopyranoside (R01824, EC 5.4.99.15). Catalysed by (1->4)-alpha-D-glucan 1-alpha-D-glucosylmutase: W7S_15150.
6. 1-alpha-D-[(1->4)-alpha-D-Glucosyl](n-1)-alpha-D-glucopyranoside => alpha,alpha-Trehalose. 1-alpha-D-[(1->4)-alpha-D-Glucosyl](n-1)-alpha-D-glucopyranoside + H2O <=> alpha,alpha-Trehalose + Maltodextrin (R11256, EC 3.2.1.141). Catalysed by maltooligosyltrehalose trehalohydrolase: W7S_15155.

## Glycogen degradation, glycogen => glucose-6P (module M00855, partly present)
1. Starch => D-Glucose 1-phosphate. Starch + Orthophosphate <=> Amylose + D-Glucose 1-phosphate (R02111, EC 2.4.1.1). Catalysed by glycogen phosphorylase: W7S_06750; 4-alpha-glucanotransferase: W7S_13395.
2. D-Glucose 1-phosphate <=> D-Glucose 6-phosphate (R08639, EC 5.4.2.2). Catalysed by phosphoglucomutase: W7S_19050.

## Further reactions
  D-Glucose => D-Glucose 6-phosphate. ATP + D-Glucose <=> ADP + D-Glucose 6-phosphate (R00299, EC 2.7.1.2). Catalysed by glucokinase: W7S_22185.
  alpha,alpha-Trehalose => D-Glucose. alpha,alpha-Trehalose + H2O <=> 2 D-Glucose (R00010, EC 3.2.1.28). Catalysed by alpha,alpha-trehalase: W7S_07850.
  D-Glucose 6-phosphate <=> D-Fructose 6-phosphate (R00771, EC 5.3.1.9). Catalysed by glucose-6-phosphate isomerase: pgi (W7S_04640).
  UDP-glucose + D-Glucose 6-phosphate => alpha,alpha'-Trehalose 6-phosphate. UDP-glucose + alpha-D-Glucose 6-phosphate <=> UDP + alpha,alpha'-Trehalose 6-phosphate (R02737, EC 2.4.1.15). Catalysed by trehalose 6-phosphate synthase: W7S_02825.
  alpha,alpha'-Trehalose 6-phosphate => alpha,alpha-Trehalose. alpha,alpha'-Trehalose 6-phosphate + H2O <=> alpha,alpha-Trehalose + Orthophosphate (R02778, EC 3.1.3.12). Catalysed by trehalose 6-phosphate phosphatase: W7S_21020.
  D-Glucose 1-phosphate + ADP-glucose => alpha-Maltose 1-phosphate. ADP-glucose + D-Glucose 1-phosphate <=> ADP + alpha-Maltose 1-phosphate (R11530, EC 2.4.1.342). Catalysed by alpha-maltose-1-phosphate synthase: W7S_06165.
  alpha-Maltose 1-phosphate => Amylose. alpha-Maltose 1-phosphate + Amylose(n) <=> Orthophosphate + Amylose(n+2) (R09994, EC 2.4.99.16). Catalysed by starch synthase (maltosyl-transferring): W7S_06745.
  Cellobiose => D-Glucose. Cellobiose + H2O <=> 2 D-Glucose (R00306, EC 3.2.1.21). Catalysed by beta-glucosidase: W7S_24590.
  Cellulose => Cellodextrin. Cellulose + H2O <=> Cellulose + Cellodextrin (R11307, EC 3.2.1.4). Catalysed by endoglucanase: W7S_01400.
  Cellodextrin => Cellobiose + D-Glucose. Cellodextrin + (n-2) H2O <=> (n-2) D-Glucose + Cellobiose (R02887, EC 3.2.1.21). Catalysed by beta-glucosidase: W7S_24590.
  Cellodextrin <=> Cellobiose (R11308, EC 3.2.1.4). Catalysed by endoglucanase: W7S_01400.
  Starch <=> Dextrin + Maltose (R02112, EC 3.2.1.1, 3.2.1.133). Catalysed by cyclomaltodextrinase / maltogenic alpha-amylase / neopullulanase: W7S_12965; maltose alpha-D-glucosyltransferase / alpha-amylase: W7S_25115.
  Maltose => D-Glucose. Maltose + H2O <=> 2 D-Glucose (R00028, EC 3.2.1.20). Catalysed by alpha-glucosidase: W7S_07475.
  Maltose <=> alpha,alpha-Trehalose (R01557, EC 5.4.99.16). Catalysed by maltose alpha-D-glucosyltransferase / alpha-amylase: W7S_25115.
  Maltose => D-Glucose + Amylose. Amylose + n D-Glucose <=> n Maltose (R05196, EC 2.4.1.25). Catalysed by 4-alpha-glucanotransferase: W7S_13395.
  Maltose => alpha-Maltose 1-phosphate. ATP + Maltose <=> ADP + alpha-Maltose 1-phosphate (R09945, EC 2.7.1.175). Catalysed by maltokinase: W7S_25110.
  Cyclomaltodextrin => Maltodextrin. Cyclomaltodextrin + H2O <=> Maltodextrin (R03122, EC 3.2.1.54). Catalysed by cyclomaltodextrinase / maltogenic alpha-amylase / neopullulanase: W7S_12965.
  Maltodextrin => Maltose. Maltodextrin + H2O <=> Maltose (R11262, EC 3.2.1.1, 3.2.1.133). Catalysed by cyclomaltodextrinase / maltogenic alpha-amylase / neopullulanase: W7S_12965; maltose alpha-D-glucosyltransferase / alpha-amylase: W7S_25115.
  Sucrose => D-Glucose + D-Fructose. Sucrose + H2O <=> D-Fructose + D-Glucose (R00801, EC 3.2.1.20). Catalysed by alpha-glucosidase: W7S_07475.
  D-Fructose => D-Fructose 6-phosphate. ATP + D-Fructose <=> ADP + D-Fructose 6-phosphate (R00760, EC 2.7.1.4). Catalysed by fructokinase: W7S_04580.
  beta-D-Glucoside => D-Glucose. beta-D-Glucoside + H2O <=> D-Glucose + ROH (R03527, EC 3.2.1.21). Catalysed by beta-glucosidase: W7S_24590.

## Modules complete in this genome
  Glycogen biosynthesis, glucose-1P => glycogen/starch (M00854)
